Pathway: Biosynthesis of amino acids - Pseudomonas oryzihabitans USDA-ARS-USMARC-56511
KEGG pathway por01230
Organism: Pseudomonas oryzihabitans USDA-ARS-USMARC-56511 (Prokaryotes > Bacteria > other Gammaproteobacteria > Pseudomonas)
Projected from a reference pathway through KEGG orthologs, so not all of it need apply to this organism.
Class: Pathway map

Valine/isoleucine biosynthesis, pyruvate => valine / 2-oxobutanoate => isoleucine (module M00019, complete in this genome)
Step 1: Pyruvate => (S)-2-Acetolactate. (S)-2-Acetolactate + CO2 <=> 2 Pyruvate (R00226, EC 2.2.1.6). Catalysed by acetolactate synthase I/II/III large subunit: APT59_02155, APT59_06545, APT59_09600; acetolactate synthase I/III small subunit: ilvH (APT59_02160).
Step 2: (S)-2-Acetolactate <=> 3-Hydroxy-3-methyl-2-oxobutanoic acid (R05071, EC 1.1.1.86). Catalysed by ketol-acid reductoisomerase: APT59_02165.
Step 3: 3-Hydroxy-3-methyl-2-oxobutanoic acid => (R)-2,3-Dihydroxy-3-methylbutanoate. (R)-2,3-Dihydroxy-3-methylbutanoate + NADP+ <=> 3-Hydroxy-3-methyl-2-oxobutanoic acid + NADPH + H+ (R04440, EC 1.1.1.86). Catalysed by ketol-acid reductoisomerase: APT59_02165.
- Alternative to steps 2-3: (S)-2-Acetolactate => (R)-2,3-Dihydroxy-3-methylbutanoate. (R)-2,3-Dihydroxy-3-methylbutanoate + NADP+ <=> (S)-2-Acetolactate + NADPH + H+ (R04439, EC 1.1.1.86). Catalysed by ketol-acid reductoisomerase: APT59_02165.
Step 4: (R)-2,3-Dihydroxy-3-methylbutanoate => 3-Methyl-2-oxobutanoic acid. (R)-2,3-Dihydroxy-3-methylbutanoate <=> 3-Methyl-2-oxobutanoic acid + H2O (R04441, EC 4.2.1.9). Catalysed by dihydroxy-acid dehydratase: APT59_17325.
Step 5: 3-Methyl-2-oxobutanoic acid <=> L-Valine. L-Valine + 2-Oxoglutarate <=> 3-Methyl-2-oxobutanoic acid + L-Glutamate (R01214, EC 2.6.1.42). Catalysed by branched-chain amino acid aminotransferase: APT59_18560.
Step 6: New starting compound: 2-Oxobutanoate => (S)-2-Aceto-2-hydroxybutanoate. Pyruvate + 2-Oxobutanoate <=> (S)-2-Aceto-2-hydroxybutanoate + CO2 (R08648, EC 2.2.1.6). Catalysed by acetolactate synthase I/II/III large subunit: APT59_02155, APT59_06545, APT59_09600; acetolactate synthase I/III small subunit: ilvH.
Step 7: (S)-2-Aceto-2-hydroxybutanoate <=> (R)-3-Hydroxy-3-methyl-2-oxopentanoate (R05069, EC 1.1.1.86). Catalysed by ketol-acid reductoisomerase: APT59_02165.
Step 8: (R)-3-Hydroxy-3-methyl-2-oxopentanoate => (R)-2,3-Dihydroxy-3-methylpentanoate. (R)-2,3-Dihydroxy-3-methylpentanoate + NADP+ <=> (R)-3-Hydroxy-3-methyl-2-oxopentanoate + NADPH + H+ (R05068, EC 1.1.1.86). Catalysed by ketol-acid reductoisomerase: APT59_02165.
Step 9: (R)-2,3-Dihydroxy-3-methylpentanoate => (S)-3-Methyl-2-oxopentanoic acid. (R)-2,3-Dihydroxy-3-methylpentanoate <=> (S)-3-Methyl-2-oxopentanoic acid + H2O (R05070, EC 4.2.1.9). Catalysed by dihydroxy-acid dehydratase: APT59_17325.
Step 10: (S)-3-Methyl-2-oxopentanoic acid <=> L-Isoleucine. L-Isoleucine + 2-Oxoglutarate <=> (S)-3-Methyl-2-oxopentanoic acid + L-Glutamate (R02199, EC 2.6.1.42). Catalysed by branched-chain amino acid aminotransferase: APT59_18560.

Lysine biosynthesis, succinyl-DAP pathway, aspartate => lysine (module M00016, complete in this genome)
Step 1: L-Aspartate => 4-Phospho-L-aspartate. ATP + L-Aspartate <=> ADP + 4-Phospho-L-aspartate (R00480, EC 2.7.2.4). Catalysed by aspartate kinase: APT59_07560.
Step 2: 4-Phospho-L-aspartate => L-Aspartate 4-semialdehyde. L-Aspartate 4-semialdehyde + Orthophosphate + NADP+ <=> 4-Phospho-L-aspartate + NADPH + H+ (R02291, EC 1.2.1.11). Catalysed by aspartate-semialdehyde dehydrogenase: APT59_12720.
Step 3: L-Aspartate 4-semialdehyde => (2S,4S)-4-Hydroxy-2,3,4,5-tetrahydrodipicolinate. L-Aspartate 4-semialdehyde + Pyruvate <=> (2S,4S)-4-Hydroxy-2,3,4,5-tetrahydrodipicolinate + H2O (R10147, EC 4.3.3.7). Catalysed by 4-hydroxy-tetrahydrodipicolinate synthase: APT59_04805, APT59_08445, APT59_14940.
Step 4: (2S,4S)-4-Hydroxy-2,3,4,5-tetrahydrodipicolinate => 2,3,4,5-Tetrahydrodipicolinate. 2,3,4,5-Tetrahydrodipicolinate + NAD+ + H2O <=> (2S,4S)-4-Hydroxy-2,3,4,5-tetrahydrodipicolinate + NADH + H+ (R04198, EC 1.17.1.8). Catalysed by 4-hydroxy-tetrahydrodipicolinate reductase: APT59_02265. Alternatively: 2,3,4,5-Tetrahydrodipicolinate + NADP+ + H2O <=> (2S,4S)-4-Hydroxy-2,3,4,5-tetrahydrodipicolinate + NADPH + H+ (R04199, EC 1.17.1.8). Catalysed by 4-hydroxy-tetrahydrodipicolinate reductase: APT59_02265.
Step 5: 2,3,4,5-Tetrahydrodipicolinate => N-Succinyl-2-L-amino-6-oxoheptanedioate. Succinyl-CoA + 2,3,4,5-Tetrahydrodipicolinate + H2O <=> CoA + N-Succinyl-2-L-amino-6-oxoheptanedioate (R04365, EC 2.3.1.117). Catalysed by 2,3,4,5-tetrahydropyridine-2,6-dicarboxylate N-succinyltransferase: APT59_15925.
Step 6: N-Succinyl-2-L-amino-6-oxoheptanedioate => N-Succinyl-LL-2,6-diaminoheptanedioate. N-Succinyl-LL-2,6-diaminoheptanedioate + 2-Oxoglutarate <=> N-Succinyl-2-L-amino-6-oxoheptanedioate + L-Glutamate (R04475, EC 2.6.1.17). Catalysed by N-succinyldiaminopimelate aminotransferase: APT59_06105.
Step 7: N-Succinyl-LL-2,6-diaminoheptanedioate => LL-2,6-Diaminoheptanedioate. N-Succinyl-LL-2,6-diaminoheptanedioate + H2O <=> Succinate + LL-2,6-Diaminoheptanedioate (R02734, EC 3.5.1.18). Catalysed by succinyl-diaminopimelate desuccinylase: APT59_05010.
Step 8: LL-2,6-Diaminoheptanedioate <=> meso-2,6-Diaminoheptanedioate (R02735, EC 5.1.1.7). Catalysed by diaminopimelate epimerase: APT59_20810.
Step 9: meso-2,6-Diaminoheptanedioate => L-Lysine. meso-2,6-Diaminoheptanedioate <=> L-Lysine + CO2 (R00451, EC 4.1.1.20). Catalysed by diaminopimelate decarboxylase: APT59_20805.

Histidine biosynthesis, PRPP => histidine (module M00026, complete in this genome)
Step 1: 5-Phospho-alpha-D-ribose 1-diphosphate => 1-(5-Phospho-D-ribosyl)-ATP. 1-(5-Phospho-D-ribosyl)-ATP + Diphosphate <=> ATP + 5-Phospho-alpha-D-ribose 1-diphosphate (R01071, EC 2.4.2.17). Catalysed by ATP phosphoribosyltransferase: hisG (APT59_06060); ATP phosphoribosyltransferase regulatory subunit: hisZ (APT59_19560).
Step 2: 1-(5-Phospho-D-ribosyl)-ATP => Phosphoribosyl-AMP. 1-(5-Phospho-D-ribosyl)-ATP + H2O <=> Phosphoribosyl-AMP + Diphosphate (R04035, EC 3.6.1.31). Catalysed by phosphoribosyl-ATP pyrophosphohydrolase: APT59_03040.
Step 3: Phosphoribosyl-AMP => 5-(5-Phospho-D-ribosylaminoformimino)-1-(5-phosphoribosyl)-imidazole-4-carboxamide. Phosphoribosyl-AMP + H2O <=> 5-(5-Phospho-D-ribosylaminoformimino)-1-(5-phosphoribosyl)-imidazole-4-carboxamide (R04037, EC 3.5.4.19). Catalysed by phosphoribosyl-AMP cyclohydrolase: hisI (APT59_03045).
Step 4: 5-(5-Phospho-D-ribosylaminoformimino)-1-(5-phosphoribosyl)-imidazole-4-carboxamide <=> N-(5'-Phospho-D-1'-ribulosylformimino)-5-amino-1-(5''-phospho-D-ribosyl)-4-imidazolecarboxamide (R04640, EC 5.3.1.16). Catalysed by phosphoribosylformimino-5-aminoimidazole carboxamide ribotide isomerase: APT59_01695.
Step 5: N-(5'-Phospho-D-1'-ribulosylformimino)-5-amino-1-(5''-phospho-D-ribosyl)-4-imidazolecarboxamide => D-erythro-1-(Imidazol-4-yl)glycerol 3-phosphate. N-(5'-Phospho-D-1'-ribulosylformimino)-5-amino-1-(5''-phospho-D-ribosyl)-4-imidazolecarboxamide + L-Glutamine <=> D-erythro-1-(Imidazol-4-yl)glycerol 3-phosphate + 1-(5'-Phosphoribosyl)-5-amino-4-imidazolecarboxamide + L-Glutamate (R04558, EC 4.3.2.10). Catalysed by imidazole glycerol-phosphate synthase subunit HisF: APT59_01700; imidazole glycerol-phosphate synthase subunit HisH: hisH (APT59_01685).
Step 6: D-erythro-1-(Imidazol-4-yl)glycerol 3-phosphate => 3-(Imidazol-4-yl)-2-oxopropyl phosphate. D-erythro-1-(Imidazol-4-yl)glycerol 3-phosphate <=> 3-(Imidazol-4-yl)-2-oxopropyl phosphate + H2O (R03457, EC 4.2.1.19). Catalysed by imidazoleglycerol-phosphate dehydratase: APT59_01680.
Step 7: 3-(Imidazol-4-yl)-2-oxopropyl phosphate => L-Histidinol phosphate. L-Histidinol phosphate + 2-Oxoglutarate <=> 3-(Imidazol-4-yl)-2-oxopropyl phosphate + L-Glutamate (R03243, EC 2.6.1.9). Catalysed by histidinol-phosphate aminotransferase: APT59_06070, APT59_14845.
Step 8: L-Histidinol phosphate => L-Histidinol. L-Histidinol phosphate + H2O <=> L-Histidinol + Orthophosphate (R03013, EC 3.1.3.15). Catalysed by histidinol-phosphatase: APT59_18585; histidinol-phosphatase: APT59_08805.
Step 9: L-Histidinol => L-Histidinal. L-Histidinol + NAD+ <=> L-Histidinal + NADH + H+ (R03012, EC 1.1.1.23). Catalysed by histidinol dehydrogenase: APT59_06065.
Step 10: L-Histidinal => L-Histidine. L-Histidinal + H2O + NAD+ <=> L-Histidine + NADH + H+ (R01163, EC 1.1.1.23). Catalysed by histidinol dehydrogenase: APT59_06065.

Shikimate pathway, phosphoenolpyruvate + erythrose-4P => chorismate (module M00022, complete in this genome)
Step 1: Phosphoenolpyruvate + D-Erythrose 4-phosphate => 2-Dehydro-3-deoxy-D-arabino-heptonate 7-phosphate. Phosphoenolpyruvate + D-Erythrose 4-phosphate + H2O <=> 2-Dehydro-3-deoxy-D-arabino-heptonate 7-phosphate + Orthophosphate (R01826, EC 2.5.1.54). Catalysed by 3-deoxy-7-phosphoheptulonate synthase: APT59_15645.
Step 2: 2-Dehydro-3-deoxy-D-arabino-heptonate 7-phosphate => 3-Dehydroquinate. 2-Dehydro-3-deoxy-D-arabino-heptonate 7-phosphate <=> 3-Dehydroquinate + Orthophosphate (R03083, EC 4.2.3.4). Catalysed by 3-dehydroquinate synthase: APT59_03150.
Step 3: 3-Dehydroquinate => 3-Dehydroshikimate. 3-Dehydroquinate <=> 3-Dehydroshikimate + H2O (R03084, EC 4.2.1.10). Catalysed by 3-dehydroquinate dehydratase II: APT59_02945, APT59_14195, APT59_19465.
Step 4: 3-Dehydroshikimate => Shikimate. Shikimate + NADP+ <=> 3-Dehydroshikimate + NADPH + H+ (R02413, EC 1.1.1.25). Catalysed by shikimate dehydrogenase: aroE (APT59_00245), aroE (APT59_14200).
Step 5: Shikimate => Shikimate 3-phosphate. ATP + Shikimate <=> ADP + Shikimate 3-phosphate (R02412, EC 2.7.1.71). Catalysed by shikimate kinase: APT59_03145.
Step 6: Shikimate 3-phosphate => 5-O-(1-Carboxyvinyl)-3-phosphoshikimate. Phosphoenolpyruvate + Shikimate 3-phosphate <=> Orthophosphate + 5-O-(1-Carboxyvinyl)-3-phosphoshikimate (R03460, EC 2.5.1.19). Catalysed by 3-phosphoshikimate 1-carboxyvinyltransferase: APT59_10880.
Step 7: 5-O-(1-Carboxyvinyl)-3-phosphoshikimate => Chorismate. 5-O-(1-Carboxyvinyl)-3-phosphoshikimate <=> Chorismate + Orthophosphate (R01714, EC 4.2.3.5). Catalysed by chorismate synthase: APT59_14095.

Tryptophan biosynthesis, chorismate => tryptophan (module M00023, complete in this genome)
Step 1: Chorismate => Anthranilate. Chorismate + Ammonia <=> Anthranilate + Pyruvate + H2O (R00985, EC 4.1.3.27). Catalysed by anthranilate synthase component I: APT59_01975; anthranilate synthase component II: APT59_01980. Alternatively: Chorismate + L-Glutamine <=> Anthranilate + Pyruvate + L-Glutamate (R00986, EC 4.1.3.27). Catalysed by anthranilate synthase component I: APT59_01975; anthranilate synthase component II: APT59_01980.
Step 2: Anthranilate => N-(5-Phospho-D-ribosyl)anthranilate. N-(5-Phospho-D-ribosyl)anthranilate + Diphosphate <=> Anthranilate + 5-Phospho-alpha-D-ribose 1-diphosphate (R01073, EC 2.4.2.18). Catalysed by anthranilate phosphoribosyltransferase: trpD (APT59_01985).
Step 3: N-(5-Phospho-D-ribosyl)anthranilate <=> 1-(2-Carboxyphenylamino)-1-deoxy-D-ribulose 5-phosphate (R03509, EC 5.3.1.24). Catalysed by phosphoribosylanthranilate isomerase: APT59_12700.
Step 4: 1-(2-Carboxyphenylamino)-1-deoxy-D-ribulose 5-phosphate => Indoleglycerol phosphate. 1-(2-Carboxyphenylamino)-1-deoxy-D-ribulose 5-phosphate <=> Indoleglycerol phosphate + CO2 + H2O (R03508, EC 4.1.1.48). Catalysed by indole-3-glycerol phosphate synthase: trpC (APT59_01990).
Step 5: Indoleglycerol phosphate => L-Tryptophan. L-Serine + Indoleglycerol phosphate <=> L-Tryptophan + D-Glyceraldehyde 3-phosphate + H2O (R02722, EC 4.2.1.20). Catalysed by tryptophan synthase alpha chain: trpA (APT59_00340); tryptophan synthase beta chain: APT59_00335.

Glycolysis, core module involving three-carbon compounds (module M00002, complete in this genome)
Step 1: Glycerone phosphate <=> D-Glyceraldehyde 3-phosphate. D-Glyceraldehyde 3-phosphate <=> Glycerone phosphate (R01015, EC 5.3.1.1). Catalysed by triosephosphate isomerase (TIM): APT59_02320.
Step 2: D-Glyceraldehyde 3-phosphate <=> 3-Phospho-D-glyceroyl phosphate. D-Glyceraldehyde 3-phosphate + Orthophosphate + NAD+ <=> 3-Phospho-D-glyceroyl phosphate + NADH + H+ (R01061, EC 1.2.1.12). Catalysed by glyceraldehyde 3-phosphate dehydrogenase (phosphorylating): gapA (APT59_12810), APT59_16550.
Step 3: 3-Phospho-D-glyceroyl phosphate <=> 3-Phospho-D-glycerate. ATP + 3-Phospho-D-glycerate <=> ADP + 3-Phospho-D-glyceroyl phosphate (R01512, EC 2.7.2.3). Catalysed by phosphoglycerate kinase: APT59_20345.
Step 4: 3-Phospho-D-glycerate <=> 2-Phospho-D-glycerate. 2-Phospho-D-glycerate <=> 3-Phospho-D-glycerate (R01518, EC 5.4.2.11). Catalysed by 2,3-bisphosphoglycerate-dependent phosphoglycerate mutase: gpmA (APT59_21110).
Step 5: 2-Phospho-D-glycerate <=> Phosphoenolpyruvate. 2-Phospho-D-glycerate <=> Phosphoenolpyruvate + H2O (R00658, EC 4.2.1.11). Catalysed by enolase 1/2/3: eno (APT59_06220).
Step 6: Phosphoenolpyruvate => Pyruvate. ATP + Pyruvate <=> ADP + Phosphoenolpyruvate (R00200, EC 2.7.1.40). Catalysed by pyruvate kinase: APT59_08415, APT59_17135.

Threonine biosynthesis, aspartate => homoserine => threonine (module M00018, complete in this genome)
Step 1: L-Aspartate => 4-Phospho-L-aspartate. Reaction R00480 (APT59_07560), as in step 1 of module M00016.
Step 2: 4-Phospho-L-aspartate => L-Aspartate 4-semialdehyde. Reaction R02291 (APT59_12720), as in step 2 of module M00016.
Step 3: L-Aspartate 4-semialdehyde => L-Homoserine. L-Homoserine + NAD+ <=> L-Aspartate 4-semialdehyde + NADH + H+ (R01773, EC 1.1.1.3). Catalysed by homoserine dehydrogenase: APT59_17620. Alternatively: L-Homoserine + NADP+ <=> L-Aspartate 4-semialdehyde + NADPH + H+ (R01775, EC 1.1.1.3). Catalysed by homoserine dehydrogenase: APT59_17620.
Step 4: L-Homoserine => O-Phospho-L-homoserine. ATP + L-Homoserine <=> ADP + O-Phospho-L-homoserine (R01771, EC 2.7.1.39). Catalysed by homoserine kinase type II: APT59_00735.
Step 5: O-Phospho-L-homoserine => L-Threonine. O-Phospho-L-homoserine + H2O <=> L-Threonine + Orthophosphate (R01466, EC 4.2.3.1). Catalysed by threonine synthase: APT59_17615.

Pentose phosphate pathway, non-oxidative phase, fructose-6P => ribose-5P (module M00007, complete in this genome)
Step 1: D-Fructose 6-phosphate + D-Glyceraldehyde 3-phosphate <=> D-Erythrose 4-phosphate + D-Xylulose 5-phosphate (R01067, EC 2.2.1.1). Catalysed by transketolase: APT59_00475, APT59_00480, APT59_15005, APT59_20390.
Step 2: D-Erythrose 4-phosphate + D-Fructose 6-phosphate <=> Sedoheptulose 7-phosphate + D-Glyceraldehyde 3-phosphate. Sedoheptulose 7-phosphate + D-Glyceraldehyde 3-phosphate <=> D-Erythrose 4-phosphate + D-Fructose 6-phosphate (R08575, EC 2.2.1.2). Catalysed by transaldolase: APT59_11205; transaldolase / glucose-6-phosphate isomerase: APT59_15000.
Step 3: Sedoheptulose 7-phosphate + D-Glyceraldehyde 3-phosphate <=> D-Ribose 5-phosphate + D-Xylulose 5-phosphate (R01641, EC 2.2.1.1). Catalysed by transketolase: APT59_00475, APT59_00480, APT59_15005, APT59_20390.
Step 4: D-Xylulose 5-phosphate <=> D-Ribulose 5-phosphate. D-Ribulose 5-phosphate <=> D-Xylulose 5-phosphate (R01529, EC 5.1.3.1). Catalysed by ribulose-phosphate 3-epimerase: APT59_01965.
Step 5: D-Ribulose 5-phosphate <=> D-Ribose 5-phosphate. D-Ribose 5-phosphate <=> D-Ribulose 5-phosphate (R01056, EC 5.3.1.6). Catalysed by ribose 5-phosphate isomerase A: APT59_19100.

Serine biosynthesis, glycerate-3P => serine (module M00020, complete in this genome)
Step 1: 3-Phospho-D-glycerate <=> 3-Phosphonooxypyruvate. 3-Phospho-D-glycerate + NAD+ <=> 3-Phosphonooxypyruvate + NADH + H+ (R01513, EC 1.1.1.95). Catalysed by D-3-phosphoglycerate dehydrogenase / 2-oxoglutarate reductase: APT59_07790, APT59_16125, APT59_19105.
Step 2: 3-Phosphonooxypyruvate <=> O-Phospho-L-serine. O-Phospho-L-serine + 2-Oxoglutarate <=> 3-Phosphonooxypyruvate + L-Glutamate (R04173, EC 2.6.1.52). Catalysed by phosphoserine aminotransferase: APT59_15220.
Step 3: O-Phospho-L-serine => L-Serine. O-Phospho-L-serine + H2O <=> L-Serine + Orthophosphate (R00582, EC 3.1.3.3). Catalysed by phosphoserine phosphatase: APT59_19705.

Phenylalanine biosynthesis, chorismate => phenylpyruvate => phenylalanine (module M00024, complete in this genome)
Step 1: Chorismate <=> Prephenate (R01715, EC 5.4.99.5). Catalysed by chorismate mutase: APT59_21375; chorismate mutase / prephenate dehydratase: APT59_15215.
Step 2: Prephenate => Phenylpyruvate. Prephenate <=> Phenylpyruvate + H2O + CO2 (R01373, EC 4.2.1.51). Catalysed by chorismate mutase / prephenate dehydratase: APT59_15215.
Step 3: Phenylpyruvate => L-Phenylalanine. L-Phenylalanine + 2-Oxoglutarate <=> Phenylpyruvate + L-Glutamate (R00694, EC 2.6.1.1, 2.6.1.57, 2.6.1.9). Catalysed by aspartate aminotransferase: APT59_05455; histidinol-phosphate aminotransferase: APT59_06070, APT59_14845; aromatic-amino-acid transaminase: APT59_12920, APT59_14865.

Tyrosine biosynthesis, chorismate => arogenate => tyrosine (module M00040, complete in this genome)
Step 1: Chorismate => Prephenate. Reaction R01715 (APT59_21375, APT59_15215), as in step 1 of module M00024.
Step 2: Prephenate => L-Arogenate. Oxaloacetate + L-Arogenate <=> L-Aspartate + Prephenate (R01731, EC 2.6.1.57). Catalysed by aromatic-amino-acid transaminase: APT59_12920, APT59_14865.
Step 3: L-Arogenate => L-Tyrosine. L-Arogenate + NAD+ <=> L-Tyrosine + CO2 + NADH + H+ (R00732, EC 1.3.1.43). Catalysed by cyclohexadieny/prephenate dehydrogenase: APT59_14840.

Citrate cycle, first carbon oxidation, oxaloacetate => 2-oxoglutarate (module M00010, complete in this genome)
Step 1: Oxaloacetate + Acetyl-CoA => Citrate. Citrate + CoA <=> Acetyl-CoA + H2O + Oxaloacetate (R00351, EC 2.3.3.1, 2.3.3.5). Catalysed by citrate synthase: gltA (APT59_06955); 2-methylcitrate synthase: APT59_15540.
Step 2: Citrate => Isocitrate. Citrate <=> cis-Aconitate + H2O (R01325, EC 4.2.1.3). Catalysed by aconitate hydratase: APT59_09450, APT59_09515; aconitate hydratase 2 / 2-methylisocitrate dehydratase: APT59_11805. Then: Isocitrate <=> cis-Aconitate + H2O (R01900, EC 4.2.1.3). Catalysed by aconitate hydratase: APT59_09450, APT59_09515; aconitate hydratase 2 / 2-methylisocitrate dehydratase: APT59_11805. Alternatively: Citrate <=> Isocitrate (R01324, EC 4.2.1.3). Catalysed by aconitate hydratase: APT59_09450, APT59_09515; aconitate hydratase 2 / 2-methylisocitrate dehydratase: APT59_11805.
Step 3: Isocitrate => 2-Oxoglutarate. Isocitrate + NADP+ <=> Oxalosuccinate + NADPH + H+ (R01899, EC 1.1.1.42). Catalysed by isocitrate dehydrogenase: APT59_13460. Then: Oxalosuccinate <=> 2-Oxoglutarate + CO2 (R00268, EC 1.1.1.42). Catalysed by isocitrate dehydrogenase: APT59_13460. Alternatively: Isocitrate + NADP+ <=> 2-Oxoglutarate + CO2 + NADPH + H+ (R00267, EC 1.1.1.42). Catalysed by isocitrate dehydrogenase: APT59_13460.

Proline biosynthesis, glutamate => proline (module M00015, complete in this genome)
Step 1: L-Glutamate => L-Glutamyl 5-phosphate. ATP + L-Glutamate <=> ADP + L-Glutamyl 5-phosphate (R00239, EC 2.7.2.11). Catalysed by glutamate 5-kinase: APT59_17970.
Step 2: L-Glutamyl 5-phosphate => L-Glutamate 5-semialdehyde. L-Glutamate 5-semialdehyde + Orthophosphate + NADP+ <=> L-Glutamyl 5-phosphate + NADPH + H+ (R03313, EC 1.2.1.41). Catalysed by glutamate-5-semialdehyde dehydrogenase: APT59_05235.
Step 3: L-Glutamate 5-semialdehyde => (S)-1-Pyrroline-5-carboxylate. L-Glutamate 5-semialdehyde <=> (S)-1-Pyrroline-5-carboxylate + H2O (R03314). Non-enzymatic.
Step 4: (S)-1-Pyrroline-5-carboxylate => L-Proline. L-Proline + NADP+ <=> (S)-1-Pyrroline-5-carboxylate + NADPH + H+ (R01251, EC 1.5.1.2). Catalysed by pyrroline-5-carboxylate reductase: APT59_03325.

Arginine biosynthesis, ornithine => arginine (module M00844, complete in this genome)
Step 1: Carbamoyl phosphate + L-Ornithine => L-Citrulline. Carbamoyl phosphate + L-Ornithine <=> Orthophosphate + L-Citrulline (R01398, EC 2.1.3.3). Catalysed by ornithine carbamoyltransferase: APT59_08320.
Step 2: L-Citrulline + L-Aspartate => N-(L-Arginino)succinate. ATP + L-Citrulline + L-Aspartate <=> AMP + Diphosphate + N-(L-Arginino)succinate (R01954, EC 6.3.4.5). Catalysed by argininosuccinate synthase: APT59_08360.
Step 3: N-(L-Arginino)succinate => L-Arginine + Fumarate. N-(L-Arginino)succinate <=> Fumarate + L-Arginine (R01086, EC 4.3.2.1). Catalysed by argininosuccinate lyase: APT59_08745, APT59_12985, APT59_20765.

Cysteine biosynthesis, serine => cysteine (module M00021, complete in this genome)
Step 1: L-Serine => O-Acetyl-L-serine. L-Serine + Acetyl-CoA <=> O-Acetyl-L-serine + CoA (R00586, EC 2.3.1.30). Catalysed by serine O-acetyltransferase: APT59_10230, APT59_13740.
Step 2: O-Acetyl-L-serine + Hydrogen sulfide => L-Cysteine. O-Acetyl-L-serine + Hydrogen sulfide <=> L-Cysteine + Acetate (R00897, EC 2.5.1.47). Catalysed by cysteine synthase: APT59_09115.

Methionine biosynthesis, aspartate => homoserine => methionine (module M00017, partly present)
Step 1: L-Aspartate => 4-Phospho-L-aspartate. Reaction R00480 (APT59_07560), as in step 1 of module M00016.
Step 2: 4-Phospho-L-aspartate => L-Aspartate 4-semialdehyde. Reaction R02291 (APT59_12720), as in step 2 of module M00016.
Step 3: L-Aspartate 4-semialdehyde => L-Homoserine. Reaction R01773 (APT59_17620), as in step 3 of module M00018. Alternatively: Reaction R01775 (APT59_17620), as in step 3 of module M00018.
Step 4: L-Homoserine => O-Succinyl-L-homoserine. Succinyl-CoA + L-Homoserine <=> CoA + O-Succinyl-L-homoserine (R01777, EC 2.3.1.46). Catalysed by homoserine O-acetyltransferase/O-succinyltransferase: metX (APT59_03310).
Step 5: O-Succinyl-L-homoserine => L-Cystathionine. Reaction R03260. No gene is listed for this step.
Step 6: From the product of step 3: L-Homoserine => O-Phospho-L-homoserine. Reaction R01771 (APT59_00735), as in step 4 of module M00018.
Step 7: O-Phospho-L-homoserine => L-Cystathionine. Reaction R13363. No gene is listed for this step.
Step 8: L-Cystathionine => L-Homocysteine. Reaction R01286. No gene is listed for this step.
Step 9: L-Homocysteine => L-Methionine. 5-Methyltetrahydrofolate + L-Homocysteine <=> Tetrahydrofolate + L-Methionine (R00946, EC 2.1.1.13). Catalysed by 5-methyltetrahydrofolate--homocysteine methyltransferase: APT59_11270. Alternatively: 5-Methyltetrahydropteroyltri-L-glutamate + L-Homocysteine <=> Tetrahydropteroyltri-L-glutamate + L-Methionine (R04405, EC 2.1.1.14). Catalysed by 5-methyltetrahydropteroyltriglutamate--homocysteine methyltransferase: APT59_06910.

Arginine biosynthesis, glutamate => acetylcitrulline => arginine (module M00845, partly present)
Step 1: L-Glutamate => N-Acetyl-L-glutamate. Acetyl-CoA + L-Glutamate <=> CoA + N-Acetyl-L-glutamate (R00259, EC 2.3.1.1). Catalysed by glutamate N-acetyltransferase / amino-acid N-acetyltransferase: argJ (APT59_03765); amino-acid N-acetyltransferase: APT59_20225.
Step 2: N-Acetyl-L-glutamate => N-Acetyl-L-glutamate 5-phosphate. ATP + N-Acetyl-L-glutamate <=> ADP + N-Acetyl-L-glutamate 5-phosphate (R02649, EC 2.7.2.8). Catalysed by acetylglutamate kinase: APT59_21605.
Step 3: N-Acetyl-L-glutamate 5-phosphate => N-Acetyl-L-glutamate 5-semialdehyde. N-Acetyl-L-glutamate 5-semialdehyde + Orthophosphate + NADP+ <=> N-Acetyl-L-glutamate 5-phosphate + NADPH + H+ (R03443, EC 1.2.1.38). Catalysed by N-acetyl-gamma-glutamyl-phosphate reductase: APT59_21490.
Step 4: N-Acetyl-L-glutamate 5-semialdehyde => N-Acetylornithine. Reaction R02283. No gene is listed for this step.
Step 5: N-Acetylornithine + Carbamoyl phosphate => N-Acetyl-L-citrulline. Reaction R07245. No gene is listed for this step.
Step 6: N-Acetyl-L-citrulline => L-Citrulline. N-Acetyl-L-citrulline + H2O <=> Acetate + L-Citrulline (R09107, EC 3.5.1.16). Catalysed by acetylornithine deacetylase: APT59_10585, APT59_10635, APT59_20230.
Step 7: L-Citrulline + L-Aspartate => N-(L-Arginino)succinate. Reaction R01954 (APT59_08360), as in step 2 of module M00844.
Step 8: N-(L-Arginino)succinate => L-Arginine + Fumarate. Reaction R01086 (APT59_08745, APT59_12985, APT59_20765), as in step 3 of module M00844.

Ornithine biosynthesis, glutamate => ornithine (module M00028, partly present)
Step 1: L-Glutamate => N-Acetyl-L-glutamate. Reaction R00259 (argJ, APT59_20225), as in step 1 of module M00845.
Step 2: N-Acetyl-L-glutamate => N-Acetyl-L-glutamate 5-phosphate. Reaction R02649 (APT59_21605), as in step 2 of module M00845.
Step 3: N-Acetyl-L-glutamate 5-phosphate => N-Acetyl-L-glutamate 5-semialdehyde. Reaction R03443 (APT59_21490), as in step 3 of module M00845.
Step 4: N-Acetyl-L-glutamate 5-semialdehyde => N-Acetylornithine. Reaction R02283. No gene is listed for this step.
Step 5: N-Acetylornithine => L-Ornithine. N-Acetylornithine + H2O <=> Acetate + L-Ornithine (R00669, EC 3.5.1.16). Catalysed by acetylornithine deacetylase: APT59_10585, APT59_10635, APT59_20230. Alternatively: N-Acetylornithine + L-Glutamate <=> L-Ornithine + N-Acetyl-L-glutamate (R02282, EC 2.3.1.35). Catalysed by glutamate N-acetyltransferase / amino-acid N-acetyltransferase: argJ.

Tyrosine biosynthesis, chorismate => HPP => tyrosine (module M00025, partly present)
Step 1: Chorismate => Prephenate. Reaction R01715 (APT59_21375, APT59_15215), as in step 1 of module M00024.
Step 2: Prephenate => 3-(4-Hydroxyphenyl)pyruvate. Prephenate + NAD+ <=> 3-(4-Hydroxyphenyl)pyruvate + CO2 + NADH + H+ (R01728, EC 1.3.1.12). Catalysed by cyclohexadieny/prephenate dehydrogenase: APT59_14840.
Step 3: 3-(4-Hydroxyphenyl)pyruvate => L-Tyrosine. L-Tyrosine + 2-Oxoglutarate <=> 3-(4-Hydroxyphenyl)pyruvate + L-Glutamate (R00734, EC 2.6.1.1, 2.6.1.57, 2.6.1.9). Catalysed by aspartate aminotransferase: APT59_05455; histidinol-phosphate aminotransferase: APT59_06070, APT59_14845; aromatic-amino-acid transaminase: APT59_12920, APT59_14865.

Isoleucine biosynthesis, pyruvate => 2-oxobutanoate (module M00535, partly present)
Step 1: Pyruvate => (R)-2-Methylmalate. Reaction R07399. No gene is listed for this step.
Step 2: (R)-2-Methylmalate => 2-Methylmaleate. (R)-2-Methylmalate <=> 2-Methylmaleate + H2O (R03896, EC 4.2.1.35). Catalysed by 3-isopropylmalate/(R)-2-methylmalate dehydratase large subunit: APT59_12740; 3-isopropylmalate/(R)-2-methylmalate dehydratase small subunit: APT59_12735.
Step 3: 2-Methylmaleate => D-erythro-3-Methylmalate. 2-Methylmaleate + H2O <=> D-erythro-3-Methylmalate (R03898, EC 4.2.1.35). Catalysed by 3-isopropylmalate/(R)-2-methylmalate dehydratase large subunit: APT59_12740; 3-isopropylmalate/(R)-2-methylmalate dehydratase small subunit: APT59_12735.
Step 4: D-erythro-3-Methylmalate => 2-Oxobutanoate. 2-Oxobutanoate + CO2 + NADH + H+ <=> D-erythro-3-Methylmalate + NAD+ (R00994, EC 1.1.1.85). Catalysed by 3-isopropylmalate dehydrogenase: APT59_09430, APT59_12725.

Further reactions
- L-Threonine => 2-Oxobutanoate. L-Threonine <=> 2-Oxobutanoate + Ammonia (R00996, EC 4.3.1.19). Catalysed by threonine dehydratase: APT59_19095, APT59_19805.
- L-Methionine => S-Adenosyl-L-methionine. Orthophosphate + Diphosphate + S-Adenosyl-L-methionine <=> ATP + L-Methionine + H2O (R00177, EC 2.5.1.6). Catalysed by S-adenosylmethionine synthetase: APT59_20420.
- D-Fructose 1,6-bisphosphate <=> D-Glyceraldehyde 3-phosphate. D-Fructose 1,6-bisphosphate <=> Glycerone phosphate + D-Glyceraldehyde 3-phosphate (R01068, EC 4.1.2.13). Catalysed by fructose-bisphosphate aldolase, class II: APT59_20330.
- L-Arogenate => L-Phenylalanine. L-Arogenate <=> L-Phenylalanine + H2O + CO2 (R00691, EC 4.2.1.51). Catalysed by chorismate mutase / prephenate dehydratase: APT59_15215.
- D-Ribose 5-phosphate => 5-Phospho-alpha-D-ribose 1-diphosphate. ATP + D-Ribose 5-phosphate <=> AMP + 5-Phospho-alpha-D-ribose 1-diphosphate (R01049, EC 2.7.6.1). Catalysed by ribose-phosphate pyrophosphokinase: APT59_02770.
- L-Aspartate 4-semialdehyde => L-2,4-Diaminobutanoate. L-Glutamate + L-Aspartate 4-semialdehyde <=> 2-Oxoglutarate + L-2,4-Diaminobutanoate (R06977, EC 2.6.1.76). Catalysed by diaminobutyrate-2-oxoglutarate transaminase: APT59_13240.
- Pyruvate => Oxaloacetate. ATP + Pyruvate + HCO3- <=> ADP + Orthophosphate + Oxaloacetate (R00344, EC 6.4.1.1). Catalysed by pyruvate carboxylase subunit A: APT59_21940; pyruvate carboxylase subunit B: APT59_21935.
- 3-Methyl-2-oxobutanoic acid => alpha-Isopropylmalate. alpha-Isopropylmalate + CoA <=> Acetyl-CoA + 3-Methyl-2-oxobutanoic acid + H2O (R01213, EC 2.3.3.13). Catalysed by 2-isopropylmalate synthase: APT59_16320, APT59_18310.
- alpha-Isopropylmalate => (2R,3S)-3-Isopropylmalate. (2R,3S)-3-Isopropylmalate <=> alpha-Isopropylmalate (R10170, EC 4.2.1.33). Catalysed by 3-isopropylmalate/(R)-2-methylmalate dehydratase large subunit: APT59_12740; 3-isopropylmalate/(R)-2-methylmalate dehydratase small subunit: APT59_12735.
- (2R,3S)-3-Isopropylmalate => 4-Methyl-2-oxopentanoate. (2R,3S)-3-Isopropylmalate + NAD+ <=> 4-Methyl-2-oxopentanoate + CO2 + NADH + H+ (R10052, EC 1.1.1.85). Catalysed by 3-isopropylmalate dehydrogenase: APT59_09430, APT59_12725.
- L-Aspartate <=> Oxaloacetate. L-Aspartate + 2-Oxoglutarate <=> Oxaloacetate + L-Glutamate (R00355, EC 2.6.1.1). Catalysed by aspartate aminotransferase: APT59_05455.
- L-Aspartate => L-Alanine. L-Aspartate <=> L-Alanine + CO2 (R00397, EC 4.1.1.12). Catalysed by aspartate 4-decarboxylase: APT59_06490.
- L-Aspartate => L-Asparagine. ATP + L-Aspartate + L-Glutamine + H2O <=> AMP + Diphosphate + L-Asparagine + L-Glutamate (R00578, EC 6.3.5.4). Catalysed by asparagine synthase (glutamine-hydrolysing): APT59_08280.
- L-Glutamate => L-Glutamine. ATP + L-Glutamate + Ammonia <=> ADP + Orthophosphate + L-Glutamine (R00253, EC 6.3.1.2). Catalysed by glutamine synthetase: APT59_10740, APT59_12900, APT59_18075, APT59_18085, glnA (APT59_20460).
- L-Glutamine => L-Glutamate. 2 L-Glutamate + NADP+ <=> L-Glutamine + 2-Oxoglutarate + NADPH + H+ (R00114, EC 1.4.1.13). Catalysed by glutamate synthase (NADPH) large chain: gltB (APT59_03160); glutamate synthase (NADPH) small chain: APT59_03165.
- L-Threonine <=> Glycine. L-Threonine <=> Glycine + Acetaldehyde (R00751, EC 4.1.2.48). Catalysed by threonine aldolase: APT59_07550, APT59_21040.
- Glycine <=> L-Serine. 5,10-Methylenetetrahydrofolate + Glycine + H2O <=> Tetrahydrofolate + L-Serine (R00945, EC 2.1.2.1). Catalysed by glycine hydroxymethyltransferase: glyA (APT59_03565), glyA (APT59_21565).
- L-Serine => Pyruvate. L-Serine <=> Pyruvate + Ammonia (R00220, EC 4.3.1.17, 4.3.1.19). Catalysed by L-serine dehydratase: APT59_19730; threonine dehydratase: APT59_19095, APT59_19805.
- 2-Oxoglutarate <=> L-Glutamate. L-Alanine + 2-Oxoglutarate <=> Pyruvate + L-Glutamate (R00258, EC 2.6.1.2). Catalysed by alanine-synthesizing transaminase: APT59_09135.
- (S)-1-Pyrroline-5-carboxylate => L-Proline. L-Proline + NAD+ <=> (S)-1-Pyrroline-5-carboxylate + NADH + H+ (R01248, EC 1.5.1.2). Catalysed by pyrroline-5-carboxylate reductase: APT59_03325.
- O-Phospho-L-serine => L-Cysteine. O-Phospho-L-serine + Hydrogen sulfide <=> L-Cysteine + Orthophosphate (R07274, EC 2.5.1.47). Catalysed by cysteine synthase: APT59_09115.
- O-Acetyl-L-serine => S-Sulfo-L-cysteine. O-Acetyl-L-serine + Thiosulfate <=> S-Sulfo-L-cysteine + Acetate (R03132, EC 2.5.1.144). Catalysed by S-sulfo-L-cysteine synthase (O-acetyl-L-serine-dependent): APT59_13880.
- L-Histidinol => L-Histidine. L-Histidinol + 2 NAD+ + H2O <=> L-Histidine + 2 NADH + 2 H+ (R01158, EC 1.1.1.23). Catalysed by histidinol dehydrogenase: APT59_06065.
- L-Leucine <=> 4-Methyl-2-oxopentanoate. L-Leucine + 2-Oxoglutarate <=> 4-Methyl-2-oxopentanoate + L-Glutamate (R01090, EC 2.6.1.42). Catalysed by branched-chain amino acid aminotransferase: APT59_18560.

Modules complete in this genome
- Valine/isoleucine biosynthesis, pyruvate => valine / 2-oxobutanoate => isoleucine (M00019)
- Serine biosynthesis, glycerate-3P => serine (M00020)
- Cysteine biosynthesis, serine => cysteine (M00021)
- Shikimate pathway, phosphoenolpyruvate + erythrose-4P => chorismate (M00022)
- Tryptophan biosynthesis, chorismate => tryptophan (M00023)
- Phenylalanine biosynthesis, chorismate => phenylpyruvate => phenylalanine (M00024)
- Histidine biosynthesis, PRPP => histidine (M00026)
- Tyrosine biosynthesis, chorismate => arogenate => tyrosine (M00040)
- Citrate cycle, first carbon oxidation, oxaloacetate => 2-oxoglutarate (M00010)
- Glycolysis, core module involving three-carbon compounds (M00002)
- PRPP biosynthesis, ribose-5P => PRPP (M00005)
- Pentose phosphate pathway, non-oxidative phase, fructose-6P => ribose-5P (M00007)
- Proline biosynthesis, glutamate => proline (M00015)
- Lysine biosynthesis, succinyl-DAP pathway, aspartate => lysine (M00016)
- Threonine biosynthesis, aspartate => homoserine => threonine (M00018)
- Isoleucine biosynthesis, threonine => 2-oxobutanoate => isoleucine (M00570)
- Leucine biosynthesis, 2-oxoisovalerate => 2-oxoisocaproate (M00432)
- Arginine biosynthesis, ornithine => arginine (M00844)
